A KEGG organism pathway
Organism: Yersinia pestis D106004 (Prokaryotes > Bacteria > Enterobacteria > Yersinia)
Genes are placed on KEGG's reference pathway by orthology. The organism may not use every step.

## Reaction sequence 1 (genes listed for only part of it)
Step 1: D-Glucose 1-phosphate => dTDP-glucose. dTTP + D-Glucose 1-phosphate <=> Diphosphate + dTDP-glucose (R02328, EC 2.7.7.24). Catalysed by glucose-1-phosphate thymidylyltransferase: rffH (YPD4_3407).
Step 2: dTDP-glucose => dTDP-4-oxo-6-deoxy-D-glucose. dTDP-glucose <=> dTDP-4-oxo-6-deoxy-D-glucose + H2O (R06513, EC 4.2.1.46). Catalysed by dTDP-glucose 4,6-dehydratase: rffG (YPD4_3408).
Step 3: dTDP-4-oxo-6-deoxy-D-glucose => dTDP-4-dehydro-beta-L-rhamnose. Reaction R06514. No gene is listed for this step.
Step 4: dTDP-4-dehydro-beta-L-rhamnose => dTDP-L-rhamnose. Reaction R02777. No gene is listed for this step.

Name of this pathway: Polyketide sugar unit biosynthesis - Yersinia pestis D106004
KEGG pathway ypd00523
Class: Metabolism > Metabolism of terpenoids and polyketides
